De Novo Triacylglycerol Biosynthesis TG(21:0/i-20:0/i-20:0) (SMP0109750, PW110793)

Organism: Bos taurus
Category: Metabolite Pathway / Metabolic
Propagated by homology from SMP0035920

Description
A triglyceride (TG, triacylglycerol, TAG, or triacylglyceride) is an ester derived from glycerol and three fatty acids. Triglycerides are the main constituents of body fat in humans and other animals, as well as vegetable fat. They are also present in the blood to enable the bidirectional transference of adipose fat and blood glucose from the liver, and are a major component of human skin oils (Wikipedia). De novo biosynthesis of triglycerides is also known as the phosphatidic acid pathway, and it is mainly associated with the liver and adipose tissue. All membrane-localized enzymes are coloured dark green in the image. First, dihydroxyacetone phosphate (or glycerone phosphate) from glycolysis is used by the cytosolic enzyme glycerol-3-phosphate dehydrogenase [NAD(+)] to synthesize sn-glycerol 3-phosphate. Second, the mitochondrial outer membrane enzyme glycerol-3-phosphate acyltransferase esterifies an acyl-group to the sn-1 position of sn-glycerol 3-phosphate to form 1-acyl-sn-glycerol 3-phosphate (lysophosphatidic acid or LPA). The next three steps are localized to the endoplasmic reticulum membrane. The enzyme 1-acyl-sn-glycerol-3-phosphate acyltransferase converts LPA into phosphatidic acid (1,2-diacyl-sn-glycerol 3-phosphate) by esterifying an acyl-group to the sn-2 position of the glycerol backbone. Next, magnesium-dependent phosphatidate phosphatase catalyzes the conversion of phosphatidic acid into diacylglycerol. Last, the enzyme diacylglycerol O-acyltransferase synthesizes triacylglycerol from diacylglycerol and a fatty acyl-CoA.

Reactions
1. NADH + Dihydroxyacetone phosphate + Hydrogen Ion => NAD + Glycerol 3-phosphate; catalyst: Glycerol-3-phosphate dehydrogenase [NAD(+)], cytoplasmic (GPD1)
2. Heneicosanoyl-CoA + Glycerol 3-phosphate => Coenzyme A + LPA(21:0/0:0); catalyst: Dihydroxyacetone phosphate acyltransferase (GNPAT)
3. Transport: LPA(21:0/0:0) [Mitochondrial Outer Membrane] => LPA(21:0/0:0) [Endoplasmic Reticulum Membrane]
4. LPA(21:0/0:0) + Isoeicosanoyl-CoA => Coenzyme A + PA(21:0/i-20:0); catalyst: 1-acyl-sn-glycerol-3-phosphate acyltransferase alpha (AGPAT1)
5. Water + PA(21:0/i-20:0) => DG(21:0/i-20:0/0:0) + Phosphate; catalyst: Lipin 1 (LPIN1)
6. DG(21:0/i-20:0/0:0) + Isoeicosanoyl-CoA => Coenzyme A + TG(21:0/i-20:0/i-20:0); catalyst: Diacylglycerol O-acyltransferase 1 (DGAT1)

Linked pathways
Glycolysis via Dihydroxyacetone phosphate

Proteins
Glycerol-3-phosphate dehydrogenase [NAD(+)], cytoplasmic (GPD1, Q5EA88); Dihydroxyacetone phosphate acyltransferase (GNPAT, A4IF87); Lipin 1 (LPIN1, E1BPE8); Diacylglycerol O-acyltransferase 1 (DGAT1, Q8MK44); 1-acyl-sn-glycerol-3-phosphate acyltransferase alpha (AGPAT1, Q95JH2)

Metabolites
Coenzyme A; DG(21:0/i-20:0/0:0); Dihydroxyacetone phosphate; Glycerol 3-phosphate; Heneicosanoyl-CoA; Hydrogen Ion; Isoeicosanoyl-CoA; LPA(21:0/0:0); NAD; NADH; PA(21:0/i-20:0); Phosphate; TG(21:0/i-20:0/i-20:0); Water

References
PMID 8944226, PMID 16305752, PMID 11860120, PMID 19393038, PMID 11827942, PMID 12077321